Organism: Homo sapiens
Category: Metabolite Pathway / Metabolic

## Reactions and transport
1. NADH + Dihydroxyacetone phosphate + Hydrogen Ion => NAD + Glycerol 3-phosphate; enzyme: Glycerol-3-phosphate dehydrogenase [NAD(+)], cytoplasmic (GPD1)
2. Gondoyl-CoA + Glycerol 3-phosphate => Coenzyme A + LPA(20:1(11Z)/0:0); enzyme: Glycerol-3-phosphate acyltransferase 1, mitochondrial (GPAM)
3. Docosahexaenoyl-CoA + LPA(20:1(11Z)/0:0) => Coenzyme A + PA(20:1(11Z)/22:6(4Z,7Z,10Z,13Z,16Z,19Z)); enzyme: 1-acyl-sn-glycerol-3-phosphate acyltransferase alpha (AGPAT1)
4. Water + PA(20:1(11Z)/22:6(4Z,7Z,10Z,13Z,16Z,19Z)) => DG(20:1(11Z)/22:6(4Z,7Z,10Z,13Z,16Z,19Z)/0:0) + Phosphate; enzyme: Phosphatidate phosphatase LPIN1 (LPIN1)
5. DG(20:1(11Z)/22:6(4Z,7Z,10Z,13Z,16Z,19Z)/0:0) + Eicosatetraenoyl-CoA => Coenzyme A + TG(20:1(11Z)/22:6(4Z,7Z,10Z,13Z,16Z,19Z)/20:4(8Z,11Z,14Z,17Z)); enzyme: Diacylglycerol O-acyltransferase 1 (DGAT1)

## Linked pathways
Glycolysis via Dihydroxyacetone phosphate

## Proteins
Glycerol-3-phosphate acyltransferase 1, mitochondrial (GPAM, Q9HCL2); Glycerol-3-phosphate dehydrogenase [NAD(+)], cytoplasmic (GPD1, P21695); 1-acyl-sn-glycerol-3-phosphate acyltransferase alpha (AGPAT1, Q99943); Diacylglycerol O-acyltransferase 1 (DGAT1, O75907); Phosphatidate phosphatase LPIN1 (LPIN1, Q14693)

## Metabolites
Coenzyme A; DG(20:1(11Z)/22:6(4Z,7Z,10Z,13Z,16Z,19Z)/0:0); Dihydroxyacetone phosphate; Docosahexaenoyl-CoA; Eicosatetraenoyl-CoA; Glycerol 3-phosphate; Gondoyl-CoA; Hydrogen Ion; LPA(20:1(11Z)/0:0); NAD; NADH; PA(20:1(11Z)/22:6(4Z,7Z,10Z,13Z,16Z,19Z)); Phosphate; TG(20:1(11Z)/22:6(4Z,7Z,10Z,13Z,16Z,19Z)/20:4(8Z,11Z,14Z,17Z)); Water

## Summary
A triglyceride (TG, triacylglycerol, TAG, or triacylglyceride) is an ester derived from glycerol and three fatty acids. Triglycerides are the main constituents of body fat in humans and other animals, as well as vegetable fat. They are also present in the blood to enable the bidirectional transference of adipose fat and blood glucose from the liver, and are a major component of human skin oils. (Wikipedia) De novo biosynthesis of triglycerides is also known as the phosphatidic acid pathway, and it is mainly associated with the liver and adipose tissue. All membrane-localized enzymes are coloured dark green in the image. First, dihydroxyacetone phosphate (or glycerone phosphate) from glycolysis is used by the cytosolic enzyme glycerol-3-phosphate dehydrogenase [NAD(+)] to synthesize sn-glycerol 3-phosphate. Second, the mitochondrial outer membrane enzyme glycerol-3-phosphate acyltransferase esterifies an acyl-group to the sn-1 position of sn-glycerol 3-phosphate to form 1-acyl-sn-glycerol 3-phosphate (lysophosphatidic acid or LPA). The next three steps are localized to the endoplasmic reticulum membrane. The enzyme 1-acyl-sn-glycerol-3-phosphate acyltransferase converts LPA into phosphatidic acid (1,2-diacyl-sn-glycerol 3-phosphate) by esterifying an acyl-group to the sn-2 position of the glycerol backbone. Next, magnesium-dependent phosphatidate phosphatase catalyzes the conversion of phosphatidic acid into diacylglycerol. Last, the enzyme diacylglycerol O-acyltransferase synthesizes triacylglycerol from diacylglycerol and a fatty acyl-CoA.

## References
PMID 18238778, PMID 21873652, PMID 16214399, PMID 8944226, PMID 24549054, PMID 7772607, PMID 14702039, PMID 17974005

Pathway: De Novo Triacylglycerol Biosynthesis TG(20:1(11Z)/22:6(4Z,7Z,10Z,13Z,16Z,19Z)/20:4(8Z,11Z,14Z,17Z)) (SMP0022990, PW023865)